A KEGG organism pathway
Organism: Chryseobacterium sp. PMSZPI (Prokaryotes > Bacteria > Bacteroidota > Chryseobacterium)
Projected from a reference pathway through KEGG orthologs, so not all of it need apply to this organism.
Only part of this genome's gene assignments is listed here.

Reaction sequence 1 (genes listed for only part of it)
(1) L-Aspartate => 4-Phospho-L-aspartate. ATP + L-Aspartate <=> ADP + 4-Phospho-L-aspartate (R00480, EC 2.7.2.4). Catalysed by aspartate kinase: ACL0VS_03360.
(2) 4-Phospho-L-aspartate => L-Aspartate 4-semialdehyde. Reaction R02291.
(3) L-Aspartate 4-semialdehyde => (2S,4S)-4-Hydroxy-2,3,4,5-tetrahydrodipicolinate. Reaction R10147.
(4) (2S,4S)-4-Hydroxy-2,3,4,5-tetrahydrodipicolinate => 2,3,4,5-Tetrahydrodipicolinate. 2,3,4,5-Tetrahydrodipicolinate + NAD+ + H2O <=> (2S,4S)-4-Hydroxy-2,3,4,5-tetrahydrodipicolinate + NADH + H+ (R04198, EC 1.17.1.8). Catalysed by 4-hydroxy-tetrahydrodipicolinate reductase: ACL0VS_10470. Alternatively: 2,3,4,5-Tetrahydrodipicolinate + NADP+ + H2O <=> (2S,4S)-4-Hydroxy-2,3,4,5-tetrahydrodipicolinate + NADPH + H+ (R04199, EC 1.17.1.8). Catalysed by 4-hydroxy-tetrahydrodipicolinate reductase: ACL0VS_10470.
(5) 2,3,4,5-Tetrahydrodipicolinate => N-Succinyl-2-L-amino-6-oxoheptanedioate. Reaction R04365.
(6) N-Succinyl-2-L-amino-6-oxoheptanedioate <=> N-Succinyl-LL-2,6-diaminoheptanedioate. N-Succinyl-LL-2,6-diaminoheptanedioate + 2-Oxoglutarate <=> N-Succinyl-2-L-amino-6-oxoheptanedioate + L-Glutamate (R04475, EC 2.6.1.17). Catalysed by acetylornithine/N-succinyldiaminopimelate aminotransferase: ACL0VS_04575.
(7) N-Succinyl-LL-2,6-diaminoheptanedioate => LL-2,6-Diaminoheptanedioate. Reaction R02734.
(8) LL-2,6-Diaminoheptanedioate <=> meso-2,6-Diaminoheptanedioate (R02735, EC 5.1.1.7). Catalysed by diaminopimelate epimerase: dapF (ACL0VS_17090).
(9) meso-2,6-Diaminoheptanedioate => L-Lysine. meso-2,6-Diaminoheptanedioate <=> L-Lysine + CO2 (R00451, EC 4.1.1.20). Catalysed by diaminopimelate decarboxylase: lysA (ACL0VS_08200).

Name of this pathway: Lysine biosynthesis - Chryseobacterium sp. PMSZPI
KEGG pathway chrr00300
Class: Metabolism > Amino acid metabolism
